YT_bin_22_pep (JianfengLiu1/Biohydrogen_GEMs_iMeta): Alternate Carbon and Nitrogen source, Dipeptide Metabolism
Organism: an organism or community that the file does not name
13 reactions and 1 gene.
The model file names no subsystems; reactions are grouped by the subsystem or pathway that their identifiers have in BiGG, VMH, KEGG or MetaCyc, so a group may be only a fragment of its pathway.

1. Aminopeptidase  Ala His (AMPTASEAH)
   L alaninylhistidine + H2O -> L-Alanine + L-Histidine  (cytosol)
   Genes: YT_bin_22_GM002226

2. Aminopeptidase  Ala Leu (AMPTASEAL)
   L alaninylleucine + H2O -> L-Alanine + L-Leucine  (cytosol)
   Genes: YT_bin_22_GM002226

3. Hydrolysis of Leucylleucine in the small intestine for cellular uptake (LEULEULAPc), EC 3.4.13
   H2O + Leucylleucine <-> 2 L-Leucine  (cytosol)
   Genes: YT_bin_22_GM002226
   MetaNetX MNXR101050

4. Aminopeptidase  Ala Thr (AMPTASEAT)
   L alaninylthreonine + H2O -> L-Alanine + L-Threonine  (cytosol)
   Genes: YT_bin_22_GM002226

5. Aminopeptidase  Ala Trp (AMPTASEATRP)
   L alaninyltryptophan + H2O -> L-Alanine + L-Tryptophan  (cytosol)
   Genes: YT_bin_22_GM002226

6. Aminopeptidase  Gly Gln (AMPTASEGGLN)
   L glycinylglutamine + H2O -> L-Glutamine + Glycine  (cytosol)
   Genes: YT_bin_22_GM002226

7. Aminopeptidase  Gly Glu (AMPTASEGGLU)
   L glycinylglutamate + H2O -> L-Glutamate + Glycine  (cytosol)
   Genes: YT_bin_22_GM002226

8. Aminopeptidase  Gly Met (AMPTASEGM)
   L Glycinylmethionine + H2O -> Glycine + L-Methionine  (cytosol)
   Genes: YT_bin_22_GM002226

9. Aminopeptidase  Gly Ser (AMPTASEGS)
   L glycinylserine + H2O -> Glycine + L-Serine  (cytosol)
   Genes: YT_bin_22_GM002226

10. Aminopeptidase  His Gly (AMPTASEHG)
   H2O + L histidinylglycine -> Glycine + L-Histidine  (cytosol)
   Genes: YT_bin_22_GM002226

11. Aminopeptidase  His His (AMPTASEHH)
   H2O + L histidinylhistidine -> 2 L-Histidine  (cytosol)
   Genes: YT_bin_22_GM002226

12. Hydrolysis of glycylycine for uptake (GLYGLYCNc)
   Glycylglycine + H2O -> 2 Glycine  (cytosol)
   Genes: YT_bin_22_GM002226
   MetaNetX MNXR100345

13. Hydrolysis of glycylphenylalanine (GLYPHEHYc), EC 3.4.11.2
   Glycylphenylalanine + H2O -> Glycine + L-Phenylalanine  (cytosol)
   Genes: YT_bin_22_GM002226
   MetaNetX MNXR143145